Ascorbate and aldarate metabolism in an organism or community that the file does not name
Subsystem of Model Exported from COBRA Toolbox (duartetorreserick/Genome-scale_metabolic_reconstruction), a genome-scale metabolic model of an organism or community that the file does not name. It holds 5 reactions and 44 genes.
The model file names no subsystems; reactions are grouped by the subsystem or pathway that their identifiers have in BiGG, VMH, KEGG or MetaCyc, so a group may be only a fragment of its pathway.

1. GDPmannose 3,5-epimerase (RXN-7772)
   GDP-beta-L-gulose ⇌ GDP-beta-L-galactose  (cytosol)
   Genes: G_PHVUL.007G187300 [PHVUL.007G187300] or G_PHVUL.006G101600 [PHVUL.006G101600]

2. AA oxidase (RXN-3541), EC 1.10.3.3
   4 H+ + oxygen + 4 L-ascorbate → 2 H2O + 4 monodehydroascorbate radical  (cytosol)
   Genes: G_PHVUL.003G217800 [PHVUL.003G217800] or G_PHVUL.003G247800 [PHVUL.003G247800] or G_PHVUL.003G247700 [PHVUL.003G247700] or G_PHVUL.003G080100 [PHVUL.003G080100] or G_PHVUL.009G021000 [PHVUL.009G021000] or G_PHVUL.005G008000 [PHVUL.005G008000] or G_PHVUL.011G143000 [PHVUL.011G143000] or G_PHVUL.008G134900 [PHVUL.008G134900] or G_PHVUL.008G206900 [PHVUL.008G206900] or G_PHVUL.001G269100 [PHVUL.001G269100] or G_PHVUL.001G269301 [PHVUL.001G269301] or G_PHVUL.001G269200 [PHVUL.001G269200] or G_PHVUL.006G156400 [PHVUL.006G156400] or G_PHVUL.006G011600 [PHVUL.006G011600] or G_PHVUL.006G011700 [PHVUL.006G011700] or G_PHVUL.002G262200 [PHVUL.002G262200] or G_PHVUL.002G101800 [PHVUL.002G101800] or G_PHVUL.002G101700 [PHVUL.002G101700]

3. 1.6.5.4-RXN (_1.6.5.4-RXN)
   NADH + 2 monodehydroascorbate radical ⇌ H+ + NAD+ + 2 L-ascorbate  (cytosol)
   Genes: G_PHVUL.010G058600 [PHVUL.010G058600] or G_PHVUL.003G070700 [PHVUL.003G070700] or G_PHVUL.009G012800 [PHVUL.009G012800] or G_PHVUL.005G090900 [PHVUL.005G090900] or G_PHVUL.011G141400 [PHVUL.011G141400] or G_PHVUL.008G155600 [PHVUL.008G155600] or G_PHVUL.008G044000 [PHVUL.008G044000] or G_PHVUL.008G080900 [PHVUL.008G080900] or G_PHVUL.008G053300 [PHVUL.008G053300] or G_PHVUL.007G230300 [PHVUL.007G230300] or G_PHVUL.001G002100 [PHVUL.001G002100] or G_PHVUL.001G179600 [PHVUL.001G179600] or G_PHVUL.001G010800 [PHVUL.001G010800] or G_PHVUL.006G196500 [PHVUL.006G196500] or G_PHVUL.002G292800 [PHVUL.002G292800] or G_PHVUL.002G068200 [PHVUL.002G068200] or G_PHVUL.002G068100 [PHVUL.002G068100] or G_PHVUL.002G068114 [PHVUL.002G068114] or G_PHVUL.002G167100 [PHVUL.002G167100]

4. RXN-12876
   2 an oxidized c-type cytochrome + L-ascorbate → H+ + 2 a reduced c-type cytochrome + L-dehydro-ascorbate  (cytosol)

5. 1.8.5.1-RXN (_1.8.5.1-RXN)
   L-dehydro-ascorbate + 2 glutathione → H+ + L-ascorbate + glutathione disulfide  (cytosol)
   Genes: G_PHVUL.010G153500 [PHVUL.010G153500] or G_PHVUL.009G078100 [PHVUL.009G078100] or G_PHVUL.008G221800 [PHVUL.008G221800] or G_PHVUL.007G009800 [PHVUL.007G009800] or G_PHVUL.001G230400 [PHVUL.001G230400]

Genes: G_PHVUL.003G217800, G_PHVUL.003G247800, G_PHVUL.003G247700, G_PHVUL.003G080100, G_PHVUL.009G021000, G_PHVUL.005G008000, G_PHVUL.011G143000, G_PHVUL.008G134900, G_PHVUL.008G206900, G_PHVUL.001G269100, G_PHVUL.001G269301, G_PHVUL.001G269200, G_PHVUL.006G156400, G_PHVUL.006G011600, G_PHVUL.006G011700, G_PHVUL.002G262200, G_PHVUL.002G101800, G_PHVUL.002G101700, G_PHVUL.007G187300, G_PHVUL.006G101600, G_PHVUL.010G058600, G_PHVUL.003G070700, G_PHVUL.009G012800, G_PHVUL.005G090900, G_PHVUL.011G141400, G_PHVUL.008G155600, G_PHVUL.008G044000, G_PHVUL.008G080900, G_PHVUL.008G053300, G_PHVUL.007G230300, G_PHVUL.001G002100, G_PHVUL.001G179600, G_PHVUL.001G010800, G_PHVUL.006G196500, G_PHVUL.002G292800, G_PHVUL.002G068200, G_PHVUL.002G068100, G_PHVUL.002G068114, G_PHVUL.002G167100, G_PHVUL.010G153500, G_PHVUL.009G078100, G_PHVUL.008G221800, G_PHVUL.007G009800, G_PHVUL.001G230400